ketolysis in Diaphorobacter nitroreducens
Subsystem of Diaphorobacter-nitroreducens (paromita98/RECONSTRUCTION-OF-GENOME-SCALE-METABOLIC-MODEL), a genome-scale metabolic model of Diaphorobacter nitroreducens. It holds 4 reactions and 15 genes.

reaction | equation | compartment | EC | gene rule | PMID
Acetyl-CoA:acetyl-CoA C-acetyltransferase | 2 Acetyl-CoA <-> CoA + Acetoacetyl-CoA | cytosol | 2.3.1.9 | NZ_CP016278_1_1199726_1200907 or NZ_CP016278_1_1257000_1255831 or NZ_CP016278_1_2636002_2634809 or NZ_CP016278_1_3091537_3090332 or NZ_CP016278_1_3112547_3111384 or NZ_CP016278_1_3206280_3207449 or NZ_CP016278_1_3730617_3731780 or NZ_CP016278_1_3777578_3778768 or NZ_CP016278_1_3934413_3935609 or NZ_CP016278_1_685629_686795 or NZ_CP016278_1_824498_825670 | -
succinyl-CoA:acetoacetate CoA-transferase | Succinyl-CoA + Acetoacetate <-> Acetoacetyl-CoA + Succinate | cytosol | 2.8.3.5 | NZ_CP016278_1_1166246_1165614 and NZ_CP016278_1_1166960_1165629 | -
butanoyl-CoA:acetyl-CoA C-butanoyltransferase | Acetyl-CoA + Butyryl-CoA <-> CoA + 3-Oxohexanoyl-CoA | cytosol | 2.3.1.9, 2.3.1.16 | NZ_CP016278_1_1199735_1200904 or NZ_CP016278_1_824498_825670 | -
(R)-3-Hydroxybutanoate:NAD+ oxidoreductase | NAD + (R)-3-Hydroxybutanoate <-> H+ + NADH + Acetoacetate | cytosol | 1.1.1.30 | NZ_CP016278_1_273896_273129 | -

Genes: NZ_CP016278_1_1199726_1200907, NZ_CP016278_1_1257000_1255831, NZ_CP016278_1_2636002_2634809, NZ_CP016278_1_3091537_3090332, NZ_CP016278_1_3112547_3111384, NZ_CP016278_1_3206280_3207449, NZ_CP016278_1_3730617_3731780, NZ_CP016278_1_3777578_3778768, NZ_CP016278_1_3934413_3935609, NZ_CP016278_1_685629_686795, NZ_CP016278_1_824498_825670, NZ_CP016278_1_1166246_1165614, NZ_CP016278_1_1166960_1165629, NZ_CP016278_1_1199735_1200904, NZ_CP016278_1_273896_273129